Metabolic pathways - Halomonas sp. FeN2 (part 1 of 9)
KEGG pathway hafn01100
Organism: Halomonas sp. FeN2 (Prokaryotes > Bacteria > other Gammaproteobacteria > Halomonas)
The steps and any description are KEGG's general ones. This genome's genes are matched to them by orthology.
Only part of this genome's gene assignments is listed here.
Class: Pathway map

Fatty acid biosynthesis, elongation (module M00083, complete in this genome):
1) Acetyl-[acyl-carrier protein] + Malonyl-[acyl-carrier protein] <=> Acetoacetyl-[acp]. Acetyl-[acyl-carrier protein] + Malonyl-[acyl-carrier protein] <=> Acetoacetyl-[acp] + CO2 + Acyl-carrier protein (R04355, EC 2.3.1.179, 2.3.1.41). Catalysed by 3-oxoacyl-[acyl-carrier-protein] synthase I: fabB (KF947_12295); 3-oxoacyl-[acyl-carrier-protein] synthase II: fabF (KF947_05835), fabF (KF947_20275).
2) Acetoacetyl-[acp] <=> (3R)-3-Hydroxybutanoyl-[acyl-carrier protein]. (3R)-3-Hydroxybutanoyl-[acyl-carrier protein] + NADP+ <=> Acetoacetyl-[acp] + NADPH + H+ (R04533, EC 1.1.1.100). Catalysed by 3-oxoacyl-[acyl-carrier protein] reductase: KF947_07545, KF947_09275, KF947_11260, fabG (KF947_20265), KF947_21125.
3) (3R)-3-Hydroxybutanoyl-[acyl-carrier protein] <=> But-2-enoyl-[acyl-carrier protein]. (3R)-3-Hydroxybutanoyl-[acyl-carrier protein] <=> But-2-enoyl-[acyl-carrier protein] + H2O (R04428, EC 4.2.1.59). Catalysed by 3-hydroxyacyl-[acyl-carrier protein] dehydratase / trans-2-decenoyl-[acyl-carrier protein] isomerase: fabA (KF947_12300); 3-hydroxyacyl-[acyl-carrier-protein] dehydratase: fabZ (KF947_14350).
4) But-2-enoyl-[acyl-carrier protein] <=> Butyryl-[acp]. Butyryl-[acp] + NAD+ <=> But-2-enoyl-[acyl-carrier protein] + NADH + H+ (R04429, EC 1.3.1.9). Catalysed by enoyl-[acyl-carrier protein] reductase / trans-2-enoyl-CoA reductase (NAD+): KF947_04745.
5) Butyryl-[acp] + Malonyl-[acyl-carrier protein] <=> 3-Oxohexanoyl-[acp]. Butyryl-[acp] + Malonyl-[acyl-carrier protein] <=> 3-Oxohexanoyl-[acp] + CO2 + Acyl-carrier protein (R04952, EC 2.3.1.179, 2.3.1.41). Catalysed by 3-oxoacyl-[acyl-carrier-protein] synthase I: fabB; 3-oxoacyl-[acyl-carrier-protein] synthase II: fabF.
6) 3-Oxohexanoyl-[acp] <=> (3R)-3-Hydroxyhexanoyl-[acyl-carrier protein]. (3R)-3-Hydroxyhexanoyl-[acyl-carrier protein] + NADP+ <=> 3-Oxohexanoyl-[acp] + NADPH + H+ (R04953, EC 1.1.1.100). Catalysed by 3-oxoacyl-[acyl-carrier protein] reductase: KF947_07545, KF947_09275, KF947_11260, fabG, KF947_21125.
7) (3R)-3-Hydroxyhexanoyl-[acyl-carrier protein] <=> trans-Hex-2-enoyl-[acp]. (3R)-3-Hydroxyhexanoyl-[acyl-carrier protein] <=> trans-Hex-2-enoyl-[acp] + H2O (R04954, EC 4.2.1.59). Catalysed by 3-hydroxyacyl-[acyl-carrier protein] dehydratase / trans-2-decenoyl-[acyl-carrier protein] isomerase: fabA; 3-hydroxyacyl-[acyl-carrier-protein] dehydratase: fabZ.
8) trans-Hex-2-enoyl-[acp] <=> Hexanoyl-[acp]. Hexanoyl-[acp] + NAD+ <=> trans-Hex-2-enoyl-[acp] + NADH + H+ (R04955, EC 1.3.1.9). Catalysed by enoyl-[acyl-carrier protein] reductase / trans-2-enoyl-CoA reductase (NAD+): KF947_04745.
9) Hexanoyl-[acp] + Malonyl-[acyl-carrier protein] <=> 3-Oxooctanoyl-[acp]. Hexanoyl-[acp] + Malonyl-[acyl-carrier protein] <=> 3-Oxooctanoyl-[acp] + CO2 + Acyl-carrier protein (R04957, EC 2.3.1.179, 2.3.1.41). Catalysed by 3-oxoacyl-[acyl-carrier-protein] synthase I: fabB; 3-oxoacyl-[acyl-carrier-protein] synthase II: fabF.
10) 3-Oxooctanoyl-[acp] <=> (3R)-3-Hydroxyoctanoyl-[acyl-carrier protein]. (3R)-3-Hydroxyoctanoyl-[acyl-carrier protein] + NADP+ <=> 3-Oxooctanoyl-[acp] + NADPH + H+ (R04536, EC 1.1.1.100). Catalysed by 3-oxoacyl-[acyl-carrier protein] reductase: KF947_07545, KF947_09275, KF947_11260, fabG, KF947_21125.
11) (3R)-3-Hydroxyoctanoyl-[acyl-carrier protein] <=> trans-Oct-2-enoyl-[acp]. (3R)-3-Hydroxyoctanoyl-[acyl-carrier protein] <=> trans-Oct-2-enoyl-[acp] + H2O (R04537, EC 4.2.1.59). Catalysed by 3-hydroxyacyl-[acyl-carrier protein] dehydratase / trans-2-decenoyl-[acyl-carrier protein] isomerase: fabA; 3-hydroxyacyl-[acyl-carrier-protein] dehydratase: fabZ.
12) trans-Oct-2-enoyl-[acp] <=> Octanoyl-[acp]. Octanoyl-[acp] + NAD+ <=> trans-Oct-2-enoyl-[acp] + NADH + H+ (R04958, EC 1.3.1.9). Catalysed by enoyl-[acyl-carrier protein] reductase / trans-2-enoyl-CoA reductase (NAD+): KF947_04745.
13) Octanoyl-[acp] + Malonyl-[acyl-carrier protein] <=> 3-Oxodecanoyl-[acp]. Octanoyl-[acp] + Malonyl-[acyl-carrier protein] <=> 3-Oxodecanoyl-[acp] + CO2 + Acyl-carrier protein (R04960, EC 2.3.1.179, 2.3.1.41). Catalysed by 3-oxoacyl-[acyl-carrier-protein] synthase I: fabB; 3-oxoacyl-[acyl-carrier-protein] synthase II: fabF.
14) 3-Oxodecanoyl-[acp] <=> (3R)-3-Hydroxydecanoyl-[acyl-carrier protein]. (3R)-3-Hydroxydecanoyl-[acyl-carrier protein] + NADP+ <=> 3-Oxodecanoyl-[acp] + NADPH (R04534, EC 1.1.1.100). Catalysed by 3-oxoacyl-[acyl-carrier protein] reductase: KF947_07545, KF947_09275, KF947_11260, fabG, KF947_21125.
15) (3R)-3-Hydroxydecanoyl-[acyl-carrier protein] <=> trans-Dec-2-enoyl-[acp]. (3R)-3-Hydroxydecanoyl-[acyl-carrier protein] <=> trans-Dec-2-enoyl-[acp] + H2O (R04535, EC 4.2.1.59). Catalysed by 3-hydroxyacyl-[acyl-carrier protein] dehydratase / trans-2-decenoyl-[acyl-carrier protein] isomerase: fabA; 3-hydroxyacyl-[acyl-carrier-protein] dehydratase: fabZ.
16) trans-Dec-2-enoyl-[acp] <=> Decanoyl-[acp]. Decanoyl-[acp] + NAD+ <=> trans-Dec-2-enoyl-[acp] + NADH + H+ (R04961, EC 1.3.1.9). Catalysed by enoyl-[acyl-carrier protein] reductase / trans-2-enoyl-CoA reductase (NAD+): KF947_04745.
17) Decanoyl-[acp] + Malonyl-[acyl-carrier protein] <=> 3-Oxododecanoyl-[acp]. Decanoyl-[acp] + Malonyl-[acyl-carrier protein] <=> 3-Oxododecanoyl-[acp] + CO2 + Acyl-carrier protein (R04963, EC 2.3.1.179, 2.3.1.41). Catalysed by 3-oxoacyl-[acyl-carrier-protein] synthase I: fabB; 3-oxoacyl-[acyl-carrier-protein] synthase II: fabF.
18) 3-Oxododecanoyl-[acp] <=> (3R)-3-Hydroxydodecanoyl-[acyl-carrier protein]. (3R)-3-Hydroxydodecanoyl-[acyl-carrier protein] + NADP+ <=> 3-Oxododecanoyl-[acp] + NADPH + H+ (R04964, EC 1.1.1.100). Catalysed by 3-oxoacyl-[acyl-carrier protein] reductase: KF947_07545, KF947_09275, KF947_11260, fabG, KF947_21125.
19) (3R)-3-Hydroxydodecanoyl-[acyl-carrier protein] <=> trans-Dodec-2-enoyl-[acp]. (3R)-3-Hydroxydodecanoyl-[acyl-carrier protein] <=> trans-Dodec-2-enoyl-[acp] + H2O (R04965, EC 4.2.1.59). Catalysed by 3-hydroxyacyl-[acyl-carrier protein] dehydratase / trans-2-decenoyl-[acyl-carrier protein] isomerase: fabA; 3-hydroxyacyl-[acyl-carrier-protein] dehydratase: fabZ.
20) trans-Dodec-2-enoyl-[acp] <=> Dodecanoyl-[acyl-carrier protein]. Dodecanoyl-[acyl-carrier protein] + NAD+ <=> trans-Dodec-2-enoyl-[acp] + NADH + H+ (R04724, EC 1.3.1.9). Catalysed by enoyl-[acyl-carrier protein] reductase / trans-2-enoyl-CoA reductase (NAD+): KF947_04745.
21) Dodecanoyl-[acyl-carrier protein] + Malonyl-[acyl-carrier protein] <=> 3-Oxotetradecanoyl-[acp]. Dodecanoyl-[acyl-carrier protein] + Malonyl-[acyl-carrier protein] <=> 3-Oxotetradecanoyl-[acp] + CO2 + Acyl-carrier protein (R04726, EC 2.3.1.179, 2.3.1.41). Catalysed by 3-oxoacyl-[acyl-carrier-protein] synthase I: fabB; 3-oxoacyl-[acyl-carrier-protein] synthase II: fabF.
22) 3-Oxotetradecanoyl-[acp] <=> (3R)-3-Hydroxytetradecanoyl-[acyl-carrier protein]. (3R)-3-Hydroxytetradecanoyl-[acyl-carrier protein] + NADP+ <=> 3-Oxotetradecanoyl-[acp] + NADPH + H+ (R04566, EC 1.1.1.100). Catalysed by 3-oxoacyl-[acyl-carrier protein] reductase: KF947_07545, KF947_09275, KF947_11260, fabG, KF947_21125.
23) (3R)-3-Hydroxytetradecanoyl-[acyl-carrier protein] <=> trans-Tetradec-2-enoyl-[acp]. (3R)-3-Hydroxytetradecanoyl-[acyl-carrier protein] <=> trans-Tetradec-2-enoyl-[acp] + H2O (R04568, EC 4.2.1.59). Catalysed by 3-hydroxyacyl-[acyl-carrier protein] dehydratase / trans-2-decenoyl-[acyl-carrier protein] isomerase: fabA; 3-hydroxyacyl-[acyl-carrier-protein] dehydratase: fabZ.
24) trans-Tetradec-2-enoyl-[acp] <=> Tetradecanoyl-[acp]. Tetradecanoyl-[acp] + NAD+ <=> trans-Tetradec-2-enoyl-[acp] + NADH + H+ (R04966, EC 1.3.1.9). Catalysed by enoyl-[acyl-carrier protein] reductase / trans-2-enoyl-CoA reductase (NAD+): KF947_04745.
25) Tetradecanoyl-[acp] + Malonyl-[acyl-carrier protein] <=> 3-Oxohexadecanoyl-[acp]. Tetradecanoyl-[acp] + Malonyl-[acyl-carrier protein] <=> 3-Oxohexadecanoyl-[acp] + CO2 + Acyl-carrier protein (R04968, EC 2.3.1.179, 2.3.1.41). Catalysed by 3-oxoacyl-[acyl-carrier-protein] synthase I: fabB; 3-oxoacyl-[acyl-carrier-protein] synthase II: fabF.
26) 3-Oxohexadecanoyl-[acp] <=> (3R)-3-Hydroxypalmitoyl-[acyl-carrier protein]. (3R)-3-Hydroxypalmitoyl-[acyl-carrier protein] + NADP+ <=> 3-Oxohexadecanoyl-[acp] + NADPH + H+ (R04543, EC 1.1.1.100). Catalysed by 3-oxoacyl-[acyl-carrier protein] reductase: KF947_07545, KF947_09275, KF947_11260, fabG, KF947_21125.
27) (3R)-3-Hydroxypalmitoyl-[acyl-carrier protein] <=> trans-Hexadec-2-enoyl-[acp]. (3R)-3-Hydroxypalmitoyl-[acyl-carrier protein] <=> trans-Hexadec-2-enoyl-[acp] + H2O (R04544, EC 4.2.1.59). Catalysed by 3-hydroxyacyl-[acyl-carrier protein] dehydratase / trans-2-decenoyl-[acyl-carrier protein] isomerase: fabA; 3-hydroxyacyl-[acyl-carrier-protein] dehydratase: fabZ.
28) trans-Hexadec-2-enoyl-[acp] <=> Hexadecanoyl-[acp]. Hexadecanoyl-[acp] + NAD+ <=> trans-Hexadec-2-enoyl-[acp] + NADH + H+ (R04969, EC 1.3.1.9). Catalysed by enoyl-[acyl-carrier protein] reductase / trans-2-enoyl-CoA reductase (NAD+): KF947_04745.

beta-Oxidation (module M00087, complete in this genome):
1) Palmitoyl-CoA <=> trans-Hexadec-2-enoyl-CoA. Palmitoyl-CoA + FAD <=> trans-Hexadec-2-enoyl-CoA + FADH2 (R01279, EC 1.3.8.7, 1.3.8.8). Catalysed by acyl-CoA dehydrogenase: KF947_19015; long-chain-acyl-CoA dehydrogenase: KF947_02895.
2) trans-Hexadec-2-enoyl-CoA <=> (S)-3-Hydroxyhexadecanoyl-CoA. (S)-3-Hydroxyhexadecanoyl-CoA <=> trans-Hexadec-2-enoyl-CoA + H2O (R04738, EC 4.2.1.17). Catalysed by 3-hydroxyacyl-CoA dehydrogenase / enoyl-CoA hydratase / 3-hydroxybutyryl-CoA epimerase / enoyl-CoA isomerase: fadB (KF947_02850).
3) (S)-3-Hydroxyhexadecanoyl-CoA <=> 3-Oxopalmitoyl-CoA. (S)-3-Hydroxyhexadecanoyl-CoA + NAD+ <=> 3-Oxopalmitoyl-CoA + NADH + H+ (R04737, EC 1.1.1.35). Catalysed by 3-hydroxyacyl-CoA dehydrogenase / enoyl-CoA hydratase / 3-hydroxybutyryl-CoA epimerase / enoyl-CoA isomerase: fadB; 3-hydroxyacyl-CoA dehydrogenase: KF947_00350.
4) 3-Oxopalmitoyl-CoA <=> Tetradecanoyl-CoA + Acetyl-CoA. Tetradecanoyl-CoA + Acetyl-CoA <=> CoA + 3-Oxopalmitoyl-CoA (R03991, EC 2.3.1.16). Catalysed by acetyl-CoA acyltransferase: fadA (KF947_02845).
5) Tetradecanoyl-CoA <=> trans-Tetradec-2-enoyl-CoA. Tetradecanoyl-CoA + FAD <=> trans-Tetradec-2-enoyl-CoA + FADH2 (R03990, EC 1.3.8.7, 1.3.8.8). Catalysed by acyl-CoA dehydrogenase: KF947_19015; long-chain-acyl-CoA dehydrogenase: KF947_02895.
6) trans-Tetradec-2-enoyl-CoA <=> (S)-3-Hydroxytetradecanoyl-CoA. (S)-3-Hydroxytetradecanoyl-CoA <=> trans-Tetradec-2-enoyl-CoA + H2O (R04740, EC 4.2.1.17). Catalysed by 3-hydroxyacyl-CoA dehydrogenase / enoyl-CoA hydratase / 3-hydroxybutyryl-CoA epimerase / enoyl-CoA isomerase: fadB.
7) (S)-3-Hydroxytetradecanoyl-CoA <=> 3-Oxotetradecanoyl-CoA. (S)-3-Hydroxytetradecanoyl-CoA + NAD+ <=> 3-Oxotetradecanoyl-CoA + NADH (R04739, EC 1.1.1.35). Catalysed by 3-hydroxyacyl-CoA dehydrogenase / enoyl-CoA hydratase / 3-hydroxybutyryl-CoA epimerase / enoyl-CoA isomerase: fadB; 3-hydroxyacyl-CoA dehydrogenase: KF947_00350.
8) 3-Oxotetradecanoyl-CoA <=> Lauroyl-CoA + Acetyl-CoA. Lauroyl-CoA + Acetyl-CoA <=> CoA + 3-Oxotetradecanoyl-CoA (R03858, EC 2.3.1.16). Catalysed by acetyl-CoA acyltransferase: fadA.
9) Lauroyl-CoA <=> 2-trans-Dodecenoyl-CoA. Lauroyl-CoA + FAD <=> 2-trans-Dodecenoyl-CoA + FADH2 (R03857, EC 1.3.8.7, 1.3.8.8). Catalysed by acyl-CoA dehydrogenase: KF947_19015; long-chain-acyl-CoA dehydrogenase: KF947_02895.
10) 2-trans-Dodecenoyl-CoA <=> (S)-3-Hydroxydodecanoyl-CoA. (S)-3-Hydroxydodecanoyl-CoA <=> 2-trans-Dodecenoyl-CoA + H2O (R04170, EC 4.2.1.17). Catalysed by 3-hydroxyacyl-CoA dehydrogenase / enoyl-CoA hydratase / 3-hydroxybutyryl-CoA epimerase / enoyl-CoA isomerase: fadB.
11) (S)-3-Hydroxydodecanoyl-CoA <=> 3-Oxododecanoyl-CoA. (S)-3-Hydroxydodecanoyl-CoA + NAD+ <=> 3-Oxododecanoyl-CoA + NADH + H+ (R04741, EC 1.1.1.35). Catalysed by 3-hydroxyacyl-CoA dehydrogenase / enoyl-CoA hydratase / 3-hydroxybutyryl-CoA epimerase / enoyl-CoA isomerase: fadB; 3-hydroxyacyl-CoA dehydrogenase: KF947_00350.
12) 3-Oxododecanoyl-CoA <=> Decanoyl-CoA + Acetyl-CoA. Decanoyl-CoA + Acetyl-CoA <=> CoA + 3-Oxododecanoyl-CoA (R04742, EC 2.3.1.16). Catalysed by acetyl-CoA acyltransferase: fadA.
13) Decanoyl-CoA <=> trans-Dec-2-enoyl-CoA. Decanoyl-CoA + FAD <=> trans-Dec-2-enoyl-CoA + FADH2 (R04754, EC 1.3.8.7, 1.3.8.8). Catalysed by acyl-CoA dehydrogenase: KF947_19015; long-chain-acyl-CoA dehydrogenase: KF947_02895.
14) trans-Dec-2-enoyl-CoA <=> (S)-Hydroxydecanoyl-CoA. (S)-Hydroxydecanoyl-CoA <=> trans-Dec-2-enoyl-CoA + H2O (R04744, EC 4.2.1.17). Catalysed by 3-hydroxyacyl-CoA dehydrogenase / enoyl-CoA hydratase / 3-hydroxybutyryl-CoA epimerase / enoyl-CoA isomerase: fadB.
15) (S)-Hydroxydecanoyl-CoA <=> 3-Oxodecanoyl-CoA. (S)-Hydroxydecanoyl-CoA + NAD+ <=> 3-Oxodecanoyl-CoA + NADH + H+ (R04743, EC 1.1.1.35). Catalysed by 3-hydroxyacyl-CoA dehydrogenase: KF947_00350.
16) 3-Oxodecanoyl-CoA <=> Octanoyl-CoA + Acetyl-CoA. Octanoyl-CoA + Acetyl-CoA <=> CoA + 3-Oxodecanoyl-CoA (R03778, EC 2.3.1.16). Catalysed by acetyl-CoA acyltransferase: fadA.
17) Octanoyl-CoA <=> trans-Oct-2-enoyl-CoA. Octanoyl-CoA + FAD <=> trans-Oct-2-enoyl-CoA + FADH2 (R03777, EC 1.3.8.7, 1.3.8.8). Catalysed by acyl-CoA dehydrogenase: KF947_19015; long-chain-acyl-CoA dehydrogenase: KF947_02895.
18) trans-Oct-2-enoyl-CoA <=> (S)-3-Hydroxyoctanoyl-CoA. (S)-3-Hydroxyoctanoyl-CoA <=> trans-Oct-2-enoyl-CoA + H2O (R04746, EC 4.2.1.17). Catalysed by 3-hydroxyacyl-CoA dehydrogenase / enoyl-CoA hydratase / 3-hydroxybutyryl-CoA epimerase / enoyl-CoA isomerase: fadB.
19) (S)-3-Hydroxyoctanoyl-CoA <=> 3-Oxooctanoyl-CoA. (S)-3-Hydroxyoctanoyl-CoA + NAD+ <=> 3-Oxooctanoyl-CoA + NADH + H+ (R04745, EC 1.1.1.35). Catalysed by 3-hydroxyacyl-CoA dehydrogenase / enoyl-CoA hydratase / 3-hydroxybutyryl-CoA epimerase / enoyl-CoA isomerase: fadB; 3-hydroxyacyl-CoA dehydrogenase: KF947_00350.
20) 3-Oxooctanoyl-CoA <=> Hexanoyl-CoA + Acetyl-CoA. Hexanoyl-CoA + Acetyl-CoA <=> CoA + 3-Oxooctanoyl-CoA (R04747, EC 2.3.1.16). Catalysed by acetyl-CoA acyltransferase: fadA.
21) Hexanoyl-CoA <=> trans-Hex-2-enoyl-CoA. Hexanoyl-CoA + FAD <=> trans-Hex-2-enoyl-CoA + FADH2 (R04751, EC 1.3.8.7, 1.3.8.8). Catalysed by acyl-CoA dehydrogenase: KF947_19015; long-chain-acyl-CoA dehydrogenase: KF947_02895.
22) trans-Hex-2-enoyl-CoA <=> (S)-Hydroxyhexanoyl-CoA. (S)-Hydroxyhexanoyl-CoA <=> trans-Hex-2-enoyl-CoA + H2O (R04749, EC 4.2.1.17). Catalysed by 3-hydroxyacyl-CoA dehydrogenase / enoyl-CoA hydratase / 3-hydroxybutyryl-CoA epimerase / enoyl-CoA isomerase: fadB.
23) (S)-Hydroxyhexanoyl-CoA <=> 3-Oxohexanoyl-CoA. (S)-Hydroxyhexanoyl-CoA + NAD+ <=> 3-Oxohexanoyl-CoA + NADH + H+ (R04748, EC 1.1.1.35). Catalysed by 3-hydroxyacyl-CoA dehydrogenase / enoyl-CoA hydratase / 3-hydroxybutyryl-CoA epimerase / enoyl-CoA isomerase: fadB; 3-hydroxyacyl-CoA dehydrogenase: KF947_00350.
24) 3-Oxohexanoyl-CoA <=> Butanoyl-CoA + Acetyl-CoA. Acetyl-CoA + Butanoyl-CoA <=> CoA + 3-Oxohexanoyl-CoA (R01177, EC 2.3.1.16, 2.3.1.9). Catalysed by acetyl-CoA C-acetyltransferase: bktB (KF947_02890), KF947_02995, KF947_10730, KF947_13355; acetyl-CoA acyltransferase: fadA.
25) Butanoyl-CoA <=> Crotonoyl-CoA. Butanoyl-CoA + FAD <=> FADH2 + Crotonoyl-CoA (R01175, EC 1.3.8.7). Catalysed by acyl-CoA dehydrogenase: KF947_19015.
26) Crotonoyl-CoA <=> (S)-3-Hydroxybutanoyl-CoA. (S)-3-Hydroxybutanoyl-CoA <=> Crotonoyl-CoA + H2O (R03026, EC 4.2.1.150, 4.2.1.17). Catalysed by short-chain-enoyl-CoA hydratase: KF947_17440; 3-hydroxyacyl-CoA dehydrogenase / enoyl-CoA hydratase / 3-hydroxybutyryl-CoA epimerase / enoyl-CoA isomerase: fadB.
27) (S)-3-Hydroxybutanoyl-CoA <=> Acetoacetyl-CoA. (S)-3-Hydroxybutanoyl-CoA + NAD+ <=> Acetoacetyl-CoA + NADH + H+ (R01975, EC 1.1.1.35). Catalysed by 3-hydroxyacyl-CoA dehydrogenase / enoyl-CoA hydratase / 3-hydroxybutyryl-CoA epimerase / enoyl-CoA isomerase: fadB; 3-hydroxyacyl-CoA dehydrogenase: KF947_00350.
28) Acetoacetyl-CoA <=> Acetyl-CoA. 2 Acetyl-CoA <=> CoA + Acetoacetyl-CoA (R00238, EC 2.3.1.16, 2.3.1.9). Catalysed by acetyl-CoA C-acetyltransferase: bktB, KF947_02995, KF947_10730, KF947_13355; acetyl-CoA acyltransferase: fadA.

Citrate cycle (TCA cycle, Krebs cycle) (module M00009, complete in this genome):
1) Acetyl-CoA + Oxaloacetate <=> Citrate. Citrate + CoA <=> Acetyl-CoA + H2O + Oxaloacetate (R00351, EC 2.3.3.1, 2.3.3.5). Catalysed by citrate synthase: gltA (KF947_17985); 2-methylcitrate synthase: prpC (KF947_03270).
2) Citrate <=> Isocitrate. Citrate <=> cis-Aconitate + H2O (R01325, EC 4.2.1.3). Catalysed by aconitate hydratase 2 / 2-methylisocitrate dehydratase: acnB (KF947_21895); aconitate hydratase A / 2-methylisocitrate dehydratase: acnA (KF947_07050). Then: Isocitrate <=> cis-Aconitate + H2O (R01900, EC 4.2.1.3). Catalysed by aconitate hydratase 2 / 2-methylisocitrate dehydratase: acnB; aconitate hydratase A / 2-methylisocitrate dehydratase: acnA. Alternatively: Citrate <=> Isocitrate (R01324, EC 4.2.1.3). Catalysed by aconitate hydratase 2 / 2-methylisocitrate dehydratase: acnB; aconitate hydratase A / 2-methylisocitrate dehydratase: acnA.
3) Isocitrate <=> 2-Oxoglutarate. Isocitrate + NADP+ <=> Oxalosuccinate + NADPH + H+ (R01899, EC 1.1.1.42). Catalysed by isocitrate dehydrogenase: KF947_18235. Then: Oxalosuccinate <=> 2-Oxoglutarate + CO2 (R00268, EC 1.1.1.42). Catalysed by isocitrate dehydrogenase: KF947_18235. Alternatively: Isocitrate + NADP+ <=> 2-Oxoglutarate + CO2 + NADPH + H+ (R00267, EC 1.1.1.42). Catalysed by isocitrate dehydrogenase: KF947_18235. Alternatively: Isocitrate + NAD+ <=> 2-Oxoglutarate + CO2 + NADH + H+ (R00709, EC 1.1.1.41). Catalysed by isocitrate dehydrogenase (NAD+): KF947_05610.
4) 2-Oxoglutarate + Enzyme N6-(lipoyl)lysine => [Dihydrolipoyllysine-residue succinyltransferase] S-succinyldihydrolipoyllysine. 2-Oxoglutarate + Thiamin diphosphate <=> 3-Carboxy-1-hydroxypropyl-ThPP + CO2 (R00621, EC 1.2.4.2). Catalysed by 2-oxoglutarate dehydrogenase E1 component: KF947_18010. Then: 3-Carboxy-1-hydroxypropyl-ThPP + Enzyme N6-(lipoyl)lysine <=> [Dihydrolipoyllysine-residue succinyltransferase] S-succinyldihydrolipoyllysine + Thiamin diphosphate (R03316, EC 1.2.4.2). Catalysed by 2-oxoglutarate dehydrogenase E1 component: KF947_18010. Alternatively: 2-Oxoglutarate + Enzyme N6-(lipoyl)lysine <=> [Dihydrolipoyllysine-residue succinyltransferase] S-succinyldihydrolipoyllysine + CO2 (R01700, EC 1.2.4.2). Catalysed by 2-oxoglutarate dehydrogenase E1 component: KF947_18010.
5) [Dihydrolipoyllysine-residue succinyltransferase] S-succinyldihydrolipoyllysine => Succinyl-CoA + Enzyme N6-(dihydrolipoyl)lysine. Succinyl-CoA + Enzyme N6-(dihydrolipoyl)lysine <=> CoA + [Dihydrolipoyllysine-residue succinyltransferase] S-succinyldihydrolipoyllysine (R02570, EC 2.3.1.61). Catalysed by 2-oxoglutarate dehydrogenase E2 component (dihydrolipoamide succinyltransferase): odhB (KF947_18015).
6) Enzyme N6-(dihydrolipoyl)lysine <=> Enzyme N6-(lipoyl)lysine. Enzyme N6-(dihydrolipoyl)lysine + NAD+ <=> Enzyme N6-(lipoyl)lysine + NADH + H+ (R07618, EC 1.8.1.4). Catalysed by dihydrolipoyl dehydrogenase: lpdA (KF947_18020).
7) Succinyl-CoA <=> Succinate. ATP + Succinate + CoA <=> ADP + Orthophosphate + Succinyl-CoA (R00405, EC 6.2.1.5). Catalysed by succinyl-CoA synthetase alpha subunit: sucD (KF947_18030); succinyl-CoA synthetase beta subunit: sucC (KF947_18025).
8) Succinate <=> Fumarate. Quinone + Succinate <=> Hydroquinone + Fumarate (R02164, EC 1.3.5.1). Catalysed by succinate dehydrogenase flavoprotein subunit: KF947_18000; succinate dehydrogenase iron-sulfur subunit: KF947_18005; succinate dehydrogenase cytochrome b subunit: sdhC (KF947_17990); succinate dehydrogenase membrane anchor subunit: sdhD (KF947_17995); succinate dehydrogenase flavoprotein subunit: frdA (KF947_08160); succinate dehydrogenase iron-sulfur subunit: KF947_08155; succinate dehydrogenase subunit C: KF947_08150.
9) Fumarate <=> (S)-Malate. (S)-Malate <=> Fumarate + H2O (R01082, EC 4.2.1.2). Catalysed by fumarate hydratase, class I: KF947_00970; fumarate hydratase, class II: KF947_21740.
10) (S)-Malate <=> Oxaloacetate. (S)-Malate + NAD+ <=> Oxaloacetate + NADH + H+ (R00342, EC 1.1.1.37). Catalysed by malate dehydrogenase: KF947_19055.

Valine/isoleucine biosynthesis, pyruvate => valine / 2-oxobutanoate => isoleucine (module M00019, complete in this genome):
1) Pyruvate <=> (S)-2-Acetolactate. (S)-2-Acetolactate + CO2 <=> 2 Pyruvate (R00226, EC 2.2.1.6). Catalysed by acetolactate synthase I/II/III large subunit: KF947_06990, KF947_07610; acetolactate synthase I/III small subunit: ilvN (KF947_06985).
2) (S)-2-Acetolactate <=> 3-Hydroxy-3-methyl-2-oxobutanoic acid (R05071, EC 1.1.1.86). Catalysed by ketol-acid reductoisomerase: ilvC (KF947_06135).
3) 3-Hydroxy-3-methyl-2-oxobutanoic acid => (R)-2,3-Dihydroxy-3-methylbutanoate. (R)-2,3-Dihydroxy-3-methylbutanoate + NADP+ <=> 3-Hydroxy-3-methyl-2-oxobutanoic acid + NADPH + H+ (R04440, EC 1.1.1.86). Catalysed by ketol-acid reductoisomerase: ilvC.
- Alternative to steps 2-3: (S)-2-Acetolactate => (R)-2,3-Dihydroxy-3-methylbutanoate. (R)-2,3-Dihydroxy-3-methylbutanoate + NADP+ <=> (S)-2-Acetolactate + NADPH + H+ (R04439, EC 1.1.1.86). Catalysed by ketol-acid reductoisomerase: ilvC.
4) (R)-2,3-Dihydroxy-3-methylbutanoate <=> 3-Methyl-2-oxobutanoic acid. (R)-2,3-Dihydroxy-3-methylbutanoate <=> 3-Methyl-2-oxobutanoic acid + H2O (R04441, EC 4.2.1.9). Catalysed by dihydroxy-acid dehydratase: ilvD (KF947_04000), ilvD (KF947_18880).
5) 3-Methyl-2-oxobutanoic acid <=> L-Valine. L-Valine + 2-Oxoglutarate <=> 3-Methyl-2-oxobutanoic acid + L-Glutamate (R01214, EC 2.6.1.42). Catalysed by branched-chain amino acid aminotransferase: KF947_14505, KF947_15035.
6) New starting compound: 2-Oxobutanoate <=> (S)-2-Aceto-2-hydroxybutanoate. Pyruvate + 2-Oxobutanoate <=> (S)-2-Aceto-2-hydroxybutanoate + CO2 (R08648, EC 2.2.1.6). Catalysed by acetolactate synthase I/II/III large subunit: KF947_06990, KF947_07610; acetolactate synthase I/III small subunit: ilvN.
7) (S)-2-Aceto-2-hydroxybutanoate <=> (R)-3-Hydroxy-3-methyl-2-oxopentanoate (R05069, EC 1.1.1.86). Catalysed by ketol-acid reductoisomerase: ilvC.
8) (R)-3-Hydroxy-3-methyl-2-oxopentanoate => (R)-2,3-Dihydroxy-3-methylpentanoate. (R)-2,3-Dihydroxy-3-methylpentanoate + NADP+ <=> (R)-3-Hydroxy-3-methyl-2-oxopentanoate + NADPH + H+ (R05068, EC 1.1.1.86). Catalysed by ketol-acid reductoisomerase: ilvC.
9) (R)-2,3-Dihydroxy-3-methylpentanoate <=> (S)-3-Methyl-2-oxopentanoic acid. (R)-2,3-Dihydroxy-3-methylpentanoate <=> (S)-3-Methyl-2-oxopentanoic acid + H2O (R05070, EC 4.2.1.9). Catalysed by dihydroxy-acid dehydratase: ilvD.
10) (S)-3-Methyl-2-oxopentanoic acid <=> L-Isoleucine. L-Isoleucine + 2-Oxoglutarate <=> (S)-3-Methyl-2-oxopentanoic acid + L-Glutamate (R02199, EC 2.6.1.42). Catalysed by branched-chain amino acid aminotransferase: KF947_14505, KF947_15035.

De novo purine biosynthesis, PRPP + glutamine => IMP (module M00048, complete in this genome):
1) 5-Phospho-alpha-D-ribose 1-diphosphate + L-Glutamine <=> 5-Phosphoribosylamine. 5-Phosphoribosylamine + Diphosphate + L-Glutamate <=> L-Glutamine + 5-Phospho-alpha-D-ribose 1-diphosphate + H2O (R01072, EC 2.4.2.14). Catalysed by amidophosphoribosyltransferase: purF (KF947_21645).
2) 5-Phosphoribosylamine <=> 5'-Phosphoribosylglycinamide. ATP + 5-Phosphoribosylamine + Glycine <=> ADP + Orthophosphate + 5'-Phosphoribosylglycinamide (R04144, EC 6.3.4.13). Catalysed by phosphoribosylamine---glycine ligase: purD (KF947_03670).
3) 5'-Phosphoribosylglycinamide <=> 5'-Phosphoribosyl-N-formylglycinamide. 10-Formyltetrahydrofolate + 5'-Phosphoribosylglycinamide <=> Tetrahydrofolate + 5'-Phosphoribosyl-N-formylglycinamide (R04325, EC 2.1.2.2). Catalysed by phosphoribosylglycinamide formyltransferase 1: purN (KF947_21715).
4) 5'-Phosphoribosyl-N-formylglycinamide <=> 2-(Formamido)-N1-(5'-phosphoribosyl)acetamidine. ATP + 5'-Phosphoribosyl-N-formylglycinamide + L-Glutamine + H2O <=> ADP + Orthophosphate + 2-(Formamido)-N1-(5'-phosphoribosyl)acetamidine + L-Glutamate (R04463, EC 6.3.5.3). Catalysed by phosphoribosylformylglycinamidine synthase: purL (KF947_06480).
5) 2-(Formamido)-N1-(5'-phosphoribosyl)acetamidine <=> Aminoimidazole ribotide. ATP + 2-(Formamido)-N1-(5'-phosphoribosyl)acetamidine <=> ADP + Orthophosphate + Aminoimidazole ribotide (R04208, EC 6.3.3.1). Catalysed by phosphoribosylformylglycinamidine cyclo-ligase: purM (KF947_21720).
6) Aminoimidazole ribotide <=> 5-Carboxyamino-1-(5-phospho-D-ribosyl)imidazole. ATP + Aminoimidazole ribotide + HCO3- <=> ADP + Orthophosphate + 5-Carboxyamino-1-(5-phospho-D-ribosyl)imidazole (R07404, EC 6.3.4.18). Catalysed by 5-(carboxyamino)imidazole ribonucleotide synthase: KF947_03980.
7) 5-Carboxyamino-1-(5-phospho-D-ribosyl)imidazole <=> 1-(5-Phospho-D-ribosyl)-5-amino-4-imidazolecarboxylate (R07405, EC 5.4.99.18). Catalysed by 5-(carboxyamino)imidazole ribonucleotide mutase: purE (KF947_03985).
8) 1-(5-Phospho-D-ribosyl)-5-amino-4-imidazolecarboxylate <=> 1-(5'-Phosphoribosyl)-5-amino-4-(N-succinocarboxamide)-imidazole. ATP + 1-(5-Phospho-D-ribosyl)-5-amino-4-imidazolecarboxylate + L-Aspartate <=> ADP + Orthophosphate + 1-(5'-Phosphoribosyl)-5-amino-4-(N-succinocarboxamide)-imidazole (R04591, EC 6.3.2.6). Catalysed by phosphoribosylaminoimidazole-succinocarboxamide synthase: purC (KF947_06405).
9) 1-(5'-Phosphoribosyl)-5-amino-4-(N-succinocarboxamide)-imidazole <=> 1-(5'-Phosphoribosyl)-5-amino-4-imidazolecarboxamide. 1-(5'-Phosphoribosyl)-5-amino-4-(N-succinocarboxamide)-imidazole <=> Fumarate + 1-(5'-Phosphoribosyl)-5-amino-4-imidazolecarboxamide (R04559, EC 4.3.2.2). Catalysed by adenylosuccinate lyase: purB (KF947_18210).
10) 1-(5'-Phosphoribosyl)-5-amino-4-imidazolecarboxamide <=> 1-(5'-Phosphoribosyl)-5-formamido-4-imidazolecarboxamide. 10-Formyltetrahydrofolate + 1-(5'-Phosphoribosyl)-5-amino-4-imidazolecarboxamide <=> Tetrahydrofolate + 1-(5'-Phosphoribosyl)-5-formamido-4-imidazolecarboxamide (R04560, EC 2.1.2.3). Catalysed by phosphoribosylaminoimidazolecarboxamide formyltransferase / IMP cyclohydrolase: purH (KF947_21430).
11) 1-(5'-Phosphoribosyl)-5-formamido-4-imidazolecarboxamide <=> IMP. IMP + H2O <=> 1-(5'-Phosphoribosyl)-5-formamido-4-imidazolecarboxamide (R01127, EC 3.5.4.10). Catalysed by phosphoribosylaminoimidazolecarboxamide formyltransferase / IMP cyclohydrolase: purH.

Glycolysis (Embden-Meyerhof pathway), glucose => pyruvate (module M00001, complete in this genome):
1) alpha-D-Glucose <=> alpha-D-Glucose 6-phosphate. ATP + alpha-D-Glucose <=> ADP + alpha-D-Glucose 6-phosphate (R01786, EC 2.7.1.2). Catalysed by glucokinase: glk (KF947_02420).
2) alpha-D-Glucose 6-phosphate <=> D-Fructose 6-phosphate (R13199, EC 5.3.1.9). Catalysed by glucose-6-phosphate isomerase: pgi (KF947_02620), pgi (KF947_19560).
3) D-Fructose 6-phosphate <=> D-Fructose 1,6-bisphosphate. ATP + D-Fructose 6-phosphate <=> ADP + D-Fructose 1,6-bisphosphate (R00756, EC 2.7.1.11). Catalysed by ATP-dependent phosphofructokinase / diphosphate-dependent phosphofructokinase: KF947_01675.
4) D-Fructose 1,6-bisphosphate <=> Glycerone phosphate + D-Glyceraldehyde 3-phosphate (R01068, EC 4.1.2.13). Catalysed by fructose-bisphosphate aldolase, class II: fba (KF947_11835); fructose-bisphosphate aldolase, class I: KF947_08060.
5) Glycerone phosphate <=> D-Glyceraldehyde 3-phosphate. D-Glyceraldehyde 3-phosphate <=> Glycerone phosphate (R01015, EC 5.3.1.1). Catalysed by triosephosphate isomerase (TIM): tpiA (KF947_13295).
6) D-Glyceraldehyde 3-phosphate <=> 3-Phospho-D-glyceroyl phosphate. D-Glyceraldehyde 3-phosphate + Orthophosphate + NAD+ <=> 3-Phospho-D-glyceroyl phosphate + NADH + H+ (R01061, EC 1.2.1.12). Catalysed by glyceraldehyde 3-phosphate dehydrogenase (phosphorylating): KF947_01760, gap (KF947_02585).
7) 3-Phospho-D-glyceroyl phosphate <=> 3-Phospho-D-glycerate. ATP + 3-Phospho-D-glycerate <=> ADP + 3-Phospho-D-glyceroyl phosphate (R01512, EC 2.7.2.3). Catalysed by phosphoglycerate kinase: KF947_11840.
8) 3-Phospho-D-glycerate <=> 2-Phospho-D-glycerate. 2-Phospho-D-glycerate <=> 3-Phospho-D-glycerate (R01518, EC 5.4.2.11, 5.4.2.12). Catalysed by 2,3-bisphosphoglycerate-dependent phosphoglycerate mutase: KF947_19315; 2,3-bisphosphoglycerate-independent phosphoglycerate mutase: gpmI (KF947_11745).
9) 2-Phospho-D-glycerate <=> Phosphoenolpyruvate. 2-Phospho-D-glycerate <=> Phosphoenolpyruvate + H2O (R00658, EC 4.2.1.11). Catalysed by enolase 1/2/3: eno (KF947_15285).
10) Phosphoenolpyruvate <=> Pyruvate. ATP + Pyruvate <=> ADP + Phosphoenolpyruvate (R00200, EC 2.7.1.40). Catalysed by pyruvate kinase: pyk (KF947_02590), pyk (KF947_06045).

Lysine biosynthesis, succinyl-DAP pathway, aspartate => lysine (module M00016, complete in this genome):
1) L-Aspartate <=> 4-Phospho-L-aspartate. ATP + L-Aspartate <=> ADP + 4-Phospho-L-aspartate (R00480, EC 2.7.2.4). Catalysed by aspartate kinase: KF947_15320.
2) 4-Phospho-L-aspartate <=> L-Aspartate 4-semialdehyde. L-Aspartate 4-semialdehyde + Orthophosphate + NADP+ <=> 4-Phospho-L-aspartate + NADPH + H+ (R02291, EC 1.2.1.11). Catalysed by aspartate-semialdehyde dehydrogenase: asd (KF947_21595).
3) L-Aspartate 4-semialdehyde <=> (2S,4S)-4-Hydroxy-2,3,4,5-tetrahydrodipicolinate. L-Aspartate 4-semialdehyde + Pyruvate <=> (2S,4S)-4-Hydroxy-2,3,4,5-tetrahydrodipicolinate + H2O (R10147, EC 4.3.3.7). Catalysed by 4-hydroxy-tetrahydrodipicolinate synthase: KF947_04260, KF947_06415.
4) (2S,4S)-4-Hydroxy-2,3,4,5-tetrahydrodipicolinate <=> 2,3,4,5-Tetrahydrodipicolinate. 2,3,4,5-Tetrahydrodipicolinate + NAD+ + H2O <=> (2S,4S)-4-Hydroxy-2,3,4,5-tetrahydrodipicolinate + NADH + H+ (R04198, EC 1.17.1.8). Catalysed by 4-hydroxy-tetrahydrodipicolinate reductase: dapB (KF947_13245). Alternatively: 2,3,4,5-Tetrahydrodipicolinate + NADP+ + H2O <=> (2S,4S)-4-Hydroxy-2,3,4,5-tetrahydrodipicolinate + NADPH + H+ (R04199, EC 1.17.1.8). Catalysed by 4-hydroxy-tetrahydrodipicolinate reductase: dapB.
5) 2,3,4,5-Tetrahydrodipicolinate <=> N-Succinyl-2-L-amino-6-oxoheptanedioate. Succinyl-CoA + 2,3,4,5-Tetrahydrodipicolinate + H2O <=> CoA + N-Succinyl-2-L-amino-6-oxoheptanedioate (R04365, EC 2.3.1.117). Catalysed by 2,3,4,5-tetrahydropyridine-2,6-dicarboxylate N-succinyltransferase: dapD (KF947_14265).
6) N-Succinyl-2-L-amino-6-oxoheptanedioate <=> N-Succinyl-LL-2,6-diaminoheptanedioate. N-Succinyl-LL-2,6-diaminoheptanedioate + 2-Oxoglutarate <=> N-Succinyl-2-L-amino-6-oxoheptanedioate + L-Glutamate (R04475, EC 2.6.1.17). Catalysed by acetylornithine/N-succinyldiaminopimelate aminotransferase: KF947_04725; N-succinyldiaminopimelate aminotransferase: dapC (KF947_14275).
7) N-Succinyl-LL-2,6-diaminoheptanedioate <=> LL-2,6-Diaminoheptanedioate. N-Succinyl-LL-2,6-diaminoheptanedioate + H2O <=> Succinate + LL-2,6-Diaminoheptanedioate (R02734, EC 3.5.1.18). Catalysed by succinyl-diaminopimelate desuccinylase: dapE (KF947_14260).
8) LL-2,6-Diaminoheptanedioate <=> meso-2,6-Diaminoheptanedioate (R02735, EC 5.1.1.7). Catalysed by diaminopimelate epimerase: dapF (KF947_10480).
